Path2Models BMID000000140853: Betalain biosynthesis
Organism: Solibacter usitatus (strain Ellin6076)
8 reactions and 4 genes.
The model assigns no subsystems; reactions are grouped by the KEGG pathway of their KEGG reaction, so a group may be only a fragment of its pathway. Arrows are two-way because the pipeline did not curate directions.

- H(+) + Miraxanthin-V + H2O <=> dopamine + Betalamic acid in the intracellular. R08835, no gene assigned.
- H(+) + H2O + Dopaxanthin <=> Betalamic acid + L-dopa zwitterion in the intracellular. R08827, no gene assigned.
- H2O + Betanidin <=> H(+) + Betalamic acid + leucodopachrome in the intracellular. R08821, no gene assigned.
- H(+) + H2O + Portulacaxanthin II <=> Betalamic acid + L-tyrosine zwitterion in the intracellular. R08825, no gene assigned.
- L-dopa zwitterion + dioxygen + L-tyrosine zwitterion <=> L-dopaquinone zwitterion + H2O + L-dopa zwitterion in the intracellular. L-Tyrosine,L-dopa:oxygen oxidoreductase (EC 1.10.3.1, 1.14.18.1), encoded by Acid_5081.
- H(+) + L-dopa zwitterion <=> CO(2) + dopamine in the intracellular. 3,4-Dihydroxy-L-phenylalanine carboxy-lyase (EC 4.1.1.25, 4.1.1.28), encoded by Acid_1182 or MetaCyc_GHSK_1194_MONOMER.
- dioxygen + 2 L-tyrosine zwitterion <=> 2 L-dopa zwitterion in the intracellular. 1,2-Benzenediol:oxygen oxidoreductase (EC 1.10.3.1, 1.14.18.1), encoded by Acid_5081 or MetaCyc_GHSK_5122_MONOMER.
- H(+) + leucodopachrome <=> L-dopaquinone zwitterion in the intracellular. R02962, no gene assigned.